One subsystem of AGORA2 Mycobacterium avium subsp paratuberculosis S5, a genome-scale metabolic model of Mycobacterium avium subsp paratuberculosis S5, version 2.01: 16 reactions and 61 genes.
Reactions are grouped by the subsystem they have in other AGORA2 strains.

- 2-Hydroxybutyrate + NAD+ <=> 2-Oxobutanoate + H+ + NADH in the cytoplasm. 2-Hydroxybutyrate:NAD+ Oxidoreductase (EC 1.1.1.27), encoded by D522_RS09465.
- Acetoacetate + ATP + CoA => Acetoacetyl-CoA + AMP + Diphosphate in the cytoplasm. Acetoacetyl Coenzyme A:Acetate Coa-Transferase (EC 6.2.1.16), encoded by (WP_003879089.1 or D522_RS11190 or D522_RS03000 or D522_RS18575 or D522_RS04980 or D522_RS08850 or D522_RS21175 or D522_RS07730 or D522_RS00200 or WP_003877125.1 or D522_RS04970 or D522_RS04975 or D522_RS13650 or D522_RS02975 or D522_RS14500 or WP_003875319.1 or D522_RS05280 or D522_RS12715 or D522_RS15215 or D522_RS17395 or D522_RS09765 or D522_RS02755 or D522_RS19280 or D522_RS19055 or D522_RS12990 or D522_RS18545 or D522_RS13735 or D522_RS19620 or D522_RS22465 or D522_RS05040 or D522_RS08585 or WP_003878135.1 or D522_RS05080 or D522_RS06630) and unknown gene.
- ATP + H+ + Isobutyrate, 2-Methylpropanoate <=> 2-Methylpropanoyl phosphate + ADP in the cytoplasm. ATP:branched-chain-fatty-acid 1-phosphotransferase, encoded by WP_003877007.1.
- 2-methylcitrate(3-) => (Z)-but-2-ene-1,2,3-tricarboxylate + H2O in the cytoplasm. 2-methylcitrate dehydratase (EC 4.2.1.79), encoded by WP_003874158.1 or D522_RS01675.
- (2S,3R)-3-hydroxybutane-1,2,3-tricarboxylate <=> Pyruvate + Succinate in the cytoplasm. methylisocitrate lyase (EC 4.1.3.30), encoded by WP_003876996.1 or D522_RS01670.
- Malonyl-CoA + Pyruvate <=> Acetyl-CoA + Oxaloacetate in the cytoplasm. Malonyl CoA pyruvate carboxytransferase, encoded by WP_003872564.1 or D522_RS07010.
- (S)-methylmalonyl-CoA(5-) + Pyruvate <=> Oxaloacetate + Propanoyl-CoA in the cytoplasm. S 2 Methyl 3 oxopropanoyl CoA pyruvate carboxyltransferase, encoded by WP_003872564.1 or D522_RS07010.
- H+ + NADPH + acryloyl-CoA(4-) <=> NADP+ + Propanoyl-CoA in the cytoplasm. Acylyl-CoA reductase, encoded by WP_003875330.1.
- choloyl-CoA(4-) + Propanoyl-CoA <=> 3alpha,7alpha,12alpha-trihydroxy-24-oxo-5beta-cholestan-26-oyl-CoA(4-) + CoA in the cytoplasm. Propanoyl-CoA:acetyl-CoA C-acyltransferase, encoded by D522_RS16325.
- FAD + Propanoyl-CoA => FADH2 + acryloyl-CoA(4-) in the cytoplasm. Propanoyl-CoA:FAD 2,3-oxidoreductase, encoded by D522_RS02875 or D522_RS03730 or D522_RS18010 or D522_RS03705.
- phosphate + Propanoyl-CoA => CoA + Propanoyl phosphate in the cytoplasm. Phosphate acetyltransferase (EC 2.3.1.8), encoded by WP_003879266.1 or D522_RS20350.
- ADP + Propanoyl phosphate <=> ATP + Propionate in the cytoplasm. Propionate kinase (EC 2.7.2.1), encoded by D522_RS20355 or WP_003873824.1.
- ATP + CoA + Propionate => ADP + phosphate + Propanoyl-CoA in the cytoplasm. Acetate Coenzyme A Ligase (ADP-Forming) (EC 6.2.1.13), encoded by unknown gene and (WP_003877063.1 or D522_RS02265).
- Succinyl-CoA <=> (R)-methylmalonyl-CoA(5-) in the cytoplasm. Methylmalonyl-CoA mutase (EC 5.4.99.2), encoded by D522_RS03615 or D522_RS07560 or WP_003877225.1 or WP_003877674.1.
- (R)-methylmalonyl-CoA(5-) <=> (S)-methylmalonyl-CoA(5-) in the cytoplasm. methylmalonyl-CoA epimerase (EC 5.1.99.1), encoded by WP_003873207.1.
- CoA + 3-oxopropanoate + NADP+ <=> H+ + Malonyl-CoA + NADPH in the cytoplasm. 3-Oxopropanoate:NADP+ oxidoreductase (decarboxylating, CoA-acetylating), encoded by D522_RS01745 or WP_003877006.1.

Genes: D522_RS09465, WP_003879089.1, D522_RS11190, D522_RS03000, D522_RS18575, D522_RS04980, D522_RS08850, D522_RS21175, D522_RS07730, D522_RS00200, WP_003877125.1, D522_RS04970, D522_RS04975, D522_RS13650, D522_RS02975, D522_RS14500, WP_003875319.1, D522_RS05280, D522_RS12715, D522_RS15215, D522_RS17395, D522_RS09765, D522_RS02755, D522_RS19280, D522_RS19055, D522_RS12990, D522_RS18545, D522_RS13735, D522_RS19620, D522_RS22465, D522_RS05040, D522_RS08585, WP_003878135.1, D522_RS05080, D522_RS06630, WP_003877063.1, D522_RS02265, WP_003875330.1, WP_003877007.1, WP_003872564.1, D522_RS07010, WP_003874158.1, D522_RS01675, WP_003876996.1, D522_RS01670, WP_003873207.1, D522_RS03615, D522_RS07560, WP_003877225.1, WP_003877674.1, D522_RS01745, WP_003877006.1, D522_RS20355, WP_003873824.1, D522_RS16325, D522_RS02875, D522_RS03730, D522_RS18010, D522_RS03705, WP_003879266.1, D522_RS20350

Subsystem: Propanoate metabolism